Lysine biosynthesis in Thermanaerovibrio acidaminovorans DSM 6589
Subsystem of KBase model GCF_000024905.1, a genome-scale metabolic model of Thermanaerovibrio acidaminovorans DSM 6589. It holds 7 reactions and 3 genes.
The model file names no subsystems; reactions are grouped by the subsystem or pathway that their identifiers have in BiGG, VMH, KEGG or MetaCyc, so a group may be only a fragment of its pathway.

reaction | equation | compartment | EC | gene rule | PMID
rxn01972_c0: N6-Acetyl-LL-2,6-diaminoheptanedioate amidohydrolase | H2O + N-acetyl-LL-2,6-diaminopimelate <-> Acetate + LL-2,6-Diaminopimelate | cytosol | 3.5.1.47 | Taci_1675 and Taci_1431 | -
rxn01974_c0: LL-2,6-Diaminoheptanedioate 2-epimerase | LL-2,6-Diaminopimelate <-> meso-2,6-Diaminopimelate | cytosol | 5.1.1.7 | Taci_0063 | -
rxn00313_c0: meso-2,6-diaminoheptanedioate carboxy-lyase (L-lysine-forming) | H+ + meso-2,6-Diaminopimelate -> CO2 + L-Lysine | cytosol | 4.1.1.20 | - | -
rxn02011_c0: UDP-N-acetylmuramoyl-L-alanyl-D-glutamate:(L)-meso-2,6-diaminoheptanedioate gamma-ligase (ADP-forming) | ATP + meso-2,6-Diaminopimelate + UDP-N-acetylmuramoyl-L-alanyl-D-glutamate -> ADP + Phosphate + H+ + UDP-N-acetylmuramoyl-L-alanyl-D-gamma-glutamyl-meso-2-6-diaminopimelate | cytosol | 6.3.2.13 | - | -
rxn03164_c0: UDP-N-acetylmuramoyl-L-alanyl-D-glutamyl-meso-2,6-diaminoheptanedioate:D-alanyl-D-alanine ligase(ADP-forming) | ATP + Ala-Ala + UDP-N-acetylmuramoyl-L-alanyl-D-gamma-glutamyl-meso-2-6-diaminopimelate -> ADP + Phosphate + H+ + UDP-N-acetylmuramoyl-L-alanyl-D-glutamyl-6-carboxy-L-lysyl-D-alanyl- D-alanine | cytosol | 6.3.2.10, 6.3.2.15 | - | -
rxn03012_c0: rxn03012 | L-2-Amino-6-oxopimelate -> H2O + H+ + tetrahydrodipicolinate | cytosol | 3.5.99.- | - | -
rxn02929_c0: 2,3,4,5-Tetrahydrodipicolinate:NADP+ oxidoreductase | NADPH + H+ + Dihydrodipicolinate -> NADP + tetrahydrodipicolinate | cytosol | 1.3.1.26 | - | -